Cardiolipin Biosynthesis CL(14:1(9Z)/20:0/20:4(8Z,11Z,14Z,17Z)/20:4(8Z,11Z,14Z,17Z)) (SMP0097623, PW098646)

Organism: Drosophila melanogaster
Category: Metabolic

Description:
Cardiolipin (CL) is an important component of the inner mitochondrial membrane where it constitutes about 20% of the total lipid composition. It is essential for the optimal function of numerous enzymes that are involved in mitochondrial energy metabolism (Wikipedia). Cardiolipin biosynthesis occurs mainly in the mitochondria, but there also exists an alternative synthesis route for CDP-diacylglycerol that takes place in the endoplasmic reticulum. This second route may supplement this pathway. All membrane-localized enzymes are coloured dark green in the image. First, dihydroxyacetone phosphate (or glycerone phosphate) from glycolysis is used by the cytosolic enzyme glycerol-3-phosphate dehydrogenase [NAD(+)] to synthesize sn-glycerol 3-phosphate. Second, the mitochondrial outer membrane enzyme glycerol-3-phosphate acyltransferase esterifies an acyl-group to the sn-1 position of sn-glycerol 3-phosphate to form 1-acyl-sn-glycerol 3-phosphate (lysophosphatidic acid or LPA). Third, the enzyme 1-acyl-sn-glycerol-3-phosphate acyltransferase converts LPA into phosphatidic acid (PA or 1,2-diacyl-sn-glycerol 3-phosphate) by esterifying an acyl-group to the sn-2 position of the glycerol backbone. PA is then transferred to the inner mitochondrial membrane to continue cardiolipin synthesis. Fourth, magnesium-dependent phosphatidate cytidylyltransferase catalyzes the conversion of PA into CDP-diacylglycerol. Fifth, CDP-diacylglycerol--glycerol-3-phosphate 3-phosphatidyltransferase synthesizes phosphatidylglycerophosphate (PGP). Sixth, phosphatidylglycerophosphatase and protein-tyrosine phosphatase dephosphorylates PGP to form phosphatidylglycerol (PG). Last, cardiolipin synthase catalyzes the synthesis of cardiolipin by transferring a phosphatidyl group from a second CDP-diacylglycerol to PG. It requires a divalent metal cation cofactor.

Steps:
1. NADH + Dihydroxyacetone phosphate + Hydrogen Ion => NAD + Glycerol 3-phosphate; catalysed by Glycerol-3-phosphate dehydrogenase [NAD(+)], cytoplasmic (Gpdh)
2. Myristoleoyl-CoA + Glycerol 3-phosphate => Coenzyme A + LPA(14:1(9Z)/0:0); catalysed by BcDNA.GH07066 (mino)
3. Eicosanoyl-CoA + LPA(14:1(9Z)/0:0) => PA(14:1(9Z)/20:0) + Coenzyme A; catalysed by 1-acyl-sn-glycerol-3-phosphate acyltransferase (Agpat1)
4. Transport: PA(14:1(9Z)/20:0) [Mitochondrial Outer Membrane] => PA(14:1(9Z)/20:0) [Mitochondrial Inner Membrane]
5. PA(14:1(9Z)/20:0) + Cytidine triphosphate => CDP-DG(14:1(9Z)/20:0) + Pyrophosphate; catalysed by Phosphatidate cytidylyltransferase (CdsA-RA); EC 2.7.7.41
6. CDP-DG(14:1(9Z)/20:0) + Glycerol 3-phosphate => Cytidine monophosphate + PGP(14:1(9Z)/20:0); catalysed by CDP-diacylglycerol--glycerol-3-phosphate 3-phosphatidyltransferase (PL D); EC 2.7.8.5
7. Water + PGP(14:1(9Z)/20:0) => PG(14:1(9Z)/20:0) + Phosphate; catalysed by Phosphatidylglycerophosphatase and protein-tyrosine phosphatase 1 (PTPMT1)
8. PG(14:1(9Z)/20:0) + CDP-DG(20:4(8Z,11Z,14Z,17Z)/20:4(8Z,11Z,14Z,17Z)) => Cytidine monophosphate + CL(14:1(9Z)/20:0/20:4(8Z,11Z,14Z,17Z)/20:4(8Z,11Z,14Z,17Z)); catalysed by Probable cardiolipin synthase (CMP-forming) (CLS)

Linked pathways:
Glycolysis via Dihydroxyacetone phosphate

Proteins:
Phosphatidate cytidylyltransferase (CdsA-RA, B6IDT4); BcDNA.GH07066 (mino, Q9Y137); 1-acyl-sn-glycerol-3-phosphate acyltransferase (Agpat1, Q9VYJ4); Glycerol-3-phosphate dehydrogenase [NAD(+)], cytoplasmic (Gpdh, Q9VML0); CDP-diacylglycerol--glycerol-3-phosphate 3-phosphatidyltransferase (PL D, Q9VE36); Phosphatidylglycerophosphatase and protein-tyrosine phosphatase 1 (PTPMT1, Q9VCI6); Probable cardiolipin synthase (CMP-forming) (CLS, Q9VBN4)

Metabolites:
CDP-DG(14:1(9Z)/20:0); CDP-DG(20:4(8Z,11Z,14Z,17Z)/20:4(8Z,11Z,14Z,17Z)); CL(14:1(9Z)/20:0/20:4(8Z,11Z,14Z,17Z)/20:4(8Z,11Z,14Z,17Z)); Coenzyme A; Cytidine monophosphate; Cytidine triphosphate; Dihydroxyacetone phosphate; Eicosanoyl-CoA; Glycerol 3-phosphate; Hydrogen Ion; LPA(14:1(9Z)/0:0); Myristoleoyl-CoA; NAD; NADH; PA(14:1(9Z)/20:0); PG(14:1(9Z)/20:0); PGP(14:1(9Z)/20:0); Phosphate; Pyrophosphate; Water